Phenylalanine metabolism in Abiotrophia defectiva ATCC 49176
Subsystem of Abiotrophia defectiva ATCC 49176 (MrKort/sbml-glpk_converter), a genome-scale metabolic model of Abiotrophia defectiva ATCC 49176. It holds 11 reactions and 11 genes.

1. 3-deoxy-D-arabino-heptulosonate 7-phosphate synthetase, EC 4.1.2.15
   H2O + Phosphoenolpyruvate + D-Erythrose 4-phosphate → phosphate + 2-Dehydro-3-deoxy-D-arabino-heptonate 7-phosphate  (cytosol)
   Genes: unknown genes and 592010.4.peg.1314

2. 3-dehydroquinate synthase, EC 4.2.3.4
   2-Dehydro-3-deoxy-D-arabino-heptonate 7-phosphate → phosphate + 3-Dehydroquinate  (cytosol)
   Genes: 592010.4.peg.97

3. 3-dehydroquinate dehydratase, irreversible, EC 4.2.1.10
   3-Dehydroquinate → H2O + 3-Dehydroshikimate  (cytosol)
   Genes: 592010.4.peg.570

4. shikimate dehydrogenase, EC 1.1.1.25
   H+ + NADPH + 3-Dehydroshikimate ⇌ NADP+ + Shikimate  (cytosol)
   Genes: 592010.4.peg.571

5. shikimate kinase, EC 2.7.1.71
   ATP + Shikimate → H+ + ADP + Shikimate 5-phosphate  (cytosol)
   Genes: 592010.4.peg.1871 or 592010.4.peg.569

6. 3-phosphoshikimate 1-carboxyvinyltransferase, EC 2.5.1.19
   Phosphoenolpyruvate + Shikimate 5-phosphate ⇌ phosphate + 5-O-(1-Carboxyvinyl)-3-phosphoshikimate  (cytosol)
   Genes: 592010.4.peg.2079

7. chorismate synthase, EC 4.2.3.5
   5-O-(1-Carboxyvinyl)-3-phosphoshikimate → phosphate + chorismate  (cytosol)
   Genes: 592010.4.peg.386

8. chorismate mutase, EC 5.4.99.5
   chorismate → Prephenate  (cytosol)
   Genes: 592010.4.peg.2635

9. L-arogenate:2-oxoglutarate aminotransferase, EC 2.6.1.57
   Oxaloacetate + L-Arogenate ⇌ L-aspartate(1-) + Prephenate  (cytosol)
   Genes: 592010.4.peg.1099

10. prephenate dehydratase, EC 4.2.1.51
   H+ + Prephenate → H2O + CO2 + keto-phenylpyruvate  (cytosol)
   Genes: 592010.4.peg.2635

11. phenylalanine transaminase, EC 2.6.1.58
   2-Oxoglutarate + L-phenylalanine ⇌ L-glutamate(1-) + keto-phenylpyruvate  (cytosol)
   Genes: 592010.4.peg.1099 or (592010.4.peg.932 and unknown gene)